Glycolysis/gluconeogenesis in Bacteroides thetaiotaomicron dnLKV9
Subsystem of AGORA2 Bacteroides thetaiotaomicron dnLKV9, a genome-scale metabolic model of Bacteroides thetaiotaomicron dnLKV9, version 2.01. It holds 29 reactions and 43 genes.

1. Acetyl Coenzyme A Synthetase (ACS), EC 6.2.1.1
   Acetate + ATP + CoA → Acetyl-CoA + AMP + Diphosphate  (cytosol)

2. pyruvate dehydrogenase (dihydrolipoamide) reversible (PDHbr), EC 2.3.1.12
   S-Acetyldihydrolipoamide + CoA ⇌ Acetyl-CoA + dihydrolipoamide  (cytosol)
   Genes: C799_RS15045

3. pyruvate dehydrogenase (dihydrolipoamide dehydrogenase) (PDHc), EC 1.8.1.4
   dihydrolipoamide + NAD+ → H+ + lipoamide + NADH  (cytosol)
   Genes: C799_RS06330 or C799_RS15035 or C799_RS21230

4. alpha-D-Hexose 1-phosphate 1,6-phosphomutase (AHPPM)
   alpha-D-Hexose 1-phosphate ⇌ alpha-D-Hexose 6-phosphate  (cytosol)
   Genes: C799_RS10340

5. alcohol dehydrogenase (ethanol) (ALCD2x), EC 1.1.1.1, 1.1.1.71
   Ethanol + NAD+ ⇌ Acetaldehyde + H+ + NADH  (cytosol)
   Genes: FE838_RS16100 [WP_008763097.1] or FE838_RS16100 [WP_008763097.1]

6. Enolase (ENO), EC 4.2.1.11
   D-Glycerate 2-phosphate ⇌ H2O + Phosphoenolpyruvate  (cytosol)
   Genes: 1235785.3.2138_3.peg

7. Pyruvate Kinase (PYK), EC 2.7.1.40
   ADP + H+ + Phosphoenolpyruvate → ATP + Pyruvate  (cytosol)
   Genes: 1235785.3.3269_36.peg

8. Pyruvate,phosphate dikinase. (PPDK), EC 2.7.9.1
   ATP + phosphate + Pyruvate → AMP + H+ + Phosphoenolpyruvate + Diphosphate  (cytosol)
   Genes: C799_RS18970 or WP_008761269.1

9. phosphoenolpyruvate synthase (PPS), EC 2.7.9.2
   ATP + H2O + Pyruvate → AMP + 2 H+ + Phosphoenolpyruvate + phosphate  (cytosol)
   Genes: C799_RS02585

10. fructose-1-phosphate kinase (FRUK), EC 2.7.1.56
   ATP + D-Fructose 1-phosphate → ADP + D-Fructose 1,6-bisphosphate + H+  (cytosol)
   Genes: C799_RS15305 or WP_008760656.1

11. Fructose-Bisphosphate Aldolase (FBA), EC 4.1.2.13
   D-Fructose 1,6-bisphosphate ⇌ Dihydroxyacetone phosphate + Glyceraldehyde 3-phosphate  (cytosol)
   Genes: 1235785.3.168_5.peg or 1235785.3.201_4.peg

12. Triose-Phosphate Isomerase (TPI), EC 5.3.1.1
   Dihydroxyacetone phosphate ⇌ Glyceraldehyde 3-phosphate  (cytosol)
   Genes: 1235785.3.4029_45.peg or 1235785.3.4030_45.peg

13. Glyceraldehyde-3-Phosphate Dehydrogenase (GAPD), EC 1.2.1.12, 1.2.1.59
   Glyceraldehyde 3-phosphate + NAD+ + phosphate ⇌ 3-Phospho-D-glyceroyl phosphate + H+ + NADH  (cytosol)
   Genes: 1235785.3.2524_11.peg

14. Diphosphoglyceromutase (DPGM), EC 5.4.2.4
   3-Phospho-D-glyceroyl phosphate ⇌ 2,3-bisphosphonato-D-glycerate(5-) + H+  (cytosol)
   Genes: C799_RS03975 or WP_016267104.1

15. Phosphoglycerate Kinase (PGK), EC 2.7.2.3
   3-Phospho-D-glycerate + ATP ⇌ 3-Phospho-D-glyceroyl phosphate + ADP  (cytosol)
   Genes: 1235785.3.188_30.peg

16. Fructose-Bisphosphatase (FBP), EC 3.1.3.11
   D-Fructose 1,6-bisphosphate + H2O → D-Fructose 6-phosphate + phosphate  (cytosol)
   Genes: 1235785.3.1468_9.peg

17. beta-D-Glucose 6-phosphate ketol-isomerase (G6PI3), EC 5.3.1.9
   beta-D-glucose 6-phosphate ⇌ D-Fructose 6-phosphate  (cytosol)
   Genes: C799_RS10355 or FE838_RS24190 [WP_008759774.1]

18. Phosphofructokinase (PFK), EC 2.7.1.11
   ATP + D-Fructose 6-phosphate → ADP + D-Fructose 1,6-bisphosphate + H+  (cytosol)
   Genes: 1235785.3.3784_22.peg or 1235785.3.4272_22.peg

19. Pyrophosphate--fructose 6-phosphate 1-phosphotransferase, beta subunit (EC 2.7.1.90) (PFK(ppi))
   D-Fructose 6-phosphate + Diphosphate → D-Fructose 1,6-bisphosphate + H+ + phosphate  (cytosol)
   Genes: 1235785.3.1682_26.peg

20. Glucose-6-Phosphate Isomerase (PGI), EC 5.3.1.9
   D-Glucose 6-phosphate ⇌ D-Fructose 6-phosphate  (cytosol)
   Genes: 1235785.3.2721_27.peg

21. aldose 1-epimerase (glucose), reversible (GALM1r), EC 5.1.3.3
   beta D-glucose ⇌ D-glucose  (cytosol)
   Genes: C799_RS07780 or C799_RS15315 or C799_RS01990 or C799_RS15250 or C799_RS02005

22. Hexokinase (D-Glucose:ATP) (HEX1), EC 2.7.1.1, 2.7.1.2
   ATP + D-glucose → ADP + D-Glucose 6-phosphate + H+  (cytosol)
   Genes: (C799_RS13245 or C799_RS00520 or FE838_RS01965 [WP_008763623.1]) or C799_RS00610

23. alpha-D-Glucose 6-phosphate ketol-isomerase (G6PI), EC 5.3.1.9
   D-Glucose 6-phosphate ⇌ beta-D-glucose 6-phosphate  (cytosol)
   Genes: C799_RS10355 or FE838_RS24190 [WP_008759774.1]

24. phosphoglucomutase (PGMT2), EC 5.4.2.2
   beta D-Glucose 1-phosphate ⇌ beta-D-glucose 6-phosphate  (cytosol)
   Genes: C799_RS10340 or C799_RS10340

25. Phosphoglucomutase (PGMT), EC 5.4.2.2, 5.4.2.5, 5.4.2.8
   D-Glucose 1-phosphate ⇌ D-Glucose 6-phosphate  (cytosol)
   Genes: C799_RS21260 or C799_RS10340

26. ATPD-glucose 6-phosphotransferase (HEXb), EC 2.7.1.1
   ATP + beta D-glucose → ADP + beta-D-glucose 6-phosphate + H+  (cytosol)
   Genes: (FE838_RS01965 [WP_008763623.1] or C799_RS00520 or C799_RS13245) or C799_RS00610

27. 3-Phospho-D-erythronate hydro-lyase (PEHL)
   3-Phospho-D-erythronate ⇌ H2O + Phosphoenol-4-deoxy-3-tetrulosonate  (cytosol)
   Genes: WP_016268141.1 or C799_RS13580

28. Phosphofructokinase (PFK_2), EC 2.7.1.11
   ATP + D-Tagatose 6-phosphate → ADP + H+ + D-Tagatose 1,6-biphosphate  (cytosol)
   Genes: (C799_RS03020 or C799_RS05400) or (WP_008760656.1 or C799_RS15305)

29. Phosphoglycerate Mutase (PGM), EC 5.4.2.1, 5.4.2.11, 5.4.2.12
   D-Glycerate 2-phosphate ⇌ 3-Phospho-D-glycerate  (cytosol)
   Genes: 1235785.3.200_33.peg